C_beijerinckii_791 (DriesClose/Validation-PaRMMoSaHN): ubiquinol-7 biosynthesis (eukaryotic)
Organism: an organism or community that the file does not name
4 reactions and 1 gene.

1. rxn03391, EC 2.1.1.201
   S-Adenosyl-L-methionine + 2-Hexaprenyl-6-methoxy-1,4-benzoquinone => H+ + S-Adenosyl-homocysteine + 2-Hexaprenyl-3-methyl-6-methoxy-1,4-benzoquinone  (cytosol)
   Genes: HFBJIN_15395

2. rxn03397_c0, EC 2.1.1.201
   S-Adenosyl-L-methionine + 2-Octaprenyl-6-methoxy-1,4-benzoquinone => H+ + S-Adenosyl-homocysteine + 2-Octaprenyl-3-methyl-6-methoxy-1,4-benzoquinone  (cytosol)
   Genes: HFBJIN_15395

3. 2-Octaprenyl-6-methoxy-benzoquinol methylase, EC 2.1.1.201
   S-Adenosyl-L-methionine + 2-Octaprenyl-6-methoxy-1,4-benzoquinol => H+ + S-Adenosyl-homocysteine + 2-Octaprenyl3-methyl-6-methoxy- 1,4-benzoquinol  (cytosol)
   Genes: HFBJIN_15395

4. R08774, EC 2.1.1.201
   S-Adenosyl-L-methionine + 2-Polyprenyl-6-methoxy-1,4-benzoquinone => H+ + S-Adenosyl-homocysteine + 2-Polyprenyl-3-methyl-6-methoxy-1,4-benzoquinone  (cytosol)
   Genes: HFBJIN_15395